Cardiolipin Biosynthesis CL(15:0/i-17:0/i-22:0/a-25:0) (SMP0223320)

Organism: Homo sapiens
Category: Metabolite Pathway / Metabolic

Description:
Cardiolipin (CL) is an important component of the inner mitochondrial membrane where it constitutes about 20% of the total lipid composition. It is essential for the optimal function of numerous enzymes that are involved in mitochondrial energy metabolism (Wikipedia). Cardiolipin biosynthesis occurs mainly in the mitochondria, but there also exists an alternative synthesis route for CDP-diacylglycerol that takes place in the endoplasmic reticulum. This second route may supplement this pathway. All membrane-localized enzymes are coloured dark green in the image. First, dihydroxyacetone phosphate (or glycerone phosphate) from glycolysis is used by the cytosolic enzyme glycerol-3-phosphate dehydrogenase [NAD(+)] to synthesize sn-glycerol 3-phosphate. Second, the mitochondrial outer membrane enzyme glycerol-3-phosphate acyltransferase esterifies an acyl-group to the sn-1 position of sn-glycerol 3-phosphate to form 1-acyl-sn-glycerol 3-phosphate (lysophosphatidic acid or LPA). Third, the enzyme 1-acyl-sn-glycerol-3-phosphate acyltransferase converts LPA into phosphatidic acid (PA or 1,2-diacyl-sn-glycerol 3-phosphate) by esterifying an acyl-group to the sn-2 position of the glycerol backbone. PA is then transferred to the inner mitochondrial membrane to continue cardiolipin synthesis. Fourth, magnesium-dependent phosphatidate cytidylyltransferase catalyzes the conversion of PA into CDP-diacylglycerol. Fifth, CDP-diacylglycerol--glycerol-3-phosphate 3-phosphatidyltransferase synthesizes phosphatidylglycerophosphate (PGP). Sixth, phosphatidylglycerophosphatase and protein-tyrosine phosphatase dephosphorylates PGP to form phosphatidylglycerol (PG). Last, cardiolipin synthase catalyzes the synthesis of cardiolipin by transferring a phosphatidyl group from a second CDP-diacylglycerol to PG. It requires a divalent metal cation cofactor.

Proteins:
Glycerol-3-phosphate dehydrogenase [NAD(+)], cytoplasmic (GPD1, P21695); 1-Acyl-sn-glycerol-3-phosphate acyltransferase epsilon (AGPAT5, Q9NUQ2); Phosphatidate cytidylyltransferase 2 (CDS2, O95674); CDP-diacylglycerol--glycerol-3-phosphate 3-phosphatidyltransferase, mitochondrial (PGS1, Q32NB8); Phosphatidylglycerophosphatase and protein-tyrosine phosphatase 1 (PTPMT1, Q8WUK0); Cardiolipin synthase (CRLS1, Q9UJA2); Glycerol-3-phosphate acyltransferase

Genes in the diagram:
GPAM

Metabolites:
CDP-DG(15:0/15:0); Coenzyme A; Cytidine monophosphate; Cytidine triphosphate; Dihydroxyacetone phosphate; Glycerol 3-phosphate; Hydrogen Ion; LysoPA(15:0/0:0); NAD; NADH; Oleoyl-CoA; PA(15:0/15:0); PG(16:0/16:0); PGP(15:0/15:0); Phosphate; Pyrophosphate; Tetradecanoyl-CoA ; Water

Reactions among these elements:
1. Dihydroxyacetone phosphate + NADH => Glycerol 3-phosphate + NAD; enzyme: Glycerol-3-phosphate dehydrogenase [NAD(+)], cytoplasmic (GPD1)
2. CDP-DG(15:0/15:0) + Glycerol 3-phosphate => PGP(15:0/15:0) + Cytidine monophosphate; enzyme: CDP-diacylglycerol--glycerol-3-phosphate 3-phosphatidyltransferase, mitochondrial

References:
PMID 16678169, PMID 21173190, PMID 22409430, PMID 16460752, PMID 24549054, PMID 7772607, PMID 14702039, PMID 17974005